# Cardiolipin Biosynthesis CL(22:5(7Z,10Z,13Z,16Z,19Z)/22:5(4Z,7Z,10Z,13Z,16Z)/22:6(4Z,7Z,10Z,13Z,16Z,19Z)/18:1(11Z)) (SMP0030127, PW031005)

Organism: Homo sapiens
Category: Metabolic

## Description
Cardiolipin (CL) is an important component of the inner mitochondrial membrane where it constitutes about 20% of the total lipid composition. It is essential for the optimal function of numerous enzymes that are involved in mitochondrial energy metabolism. (Wikipedia) Cardiolipin biosynthesis occurs mainly in the mitochondria, but there also exists an alternative synthesis route for CDP-diacylglycerol that takes place in the endoplasmic reticulum. This second route may supplement this pathway. All membrane-localized enzymes are coloured dark green in the image. First, dihydroxyacetone phosphate (or glycerone phosphate) from glycolysis is used by the cytosolic enzyme glycerol-3-phosphate dehydrogenase [NAD(+)] to synthesize sn-glycerol 3-phosphate. Second, the mitochondrial outer membrane enzyme glycerol-3-phosphate acyltransferase esterifies an acyl-group to the sn-1 position of sn-glycerol 3-phosphate to form 1-acyl-sn-glycerol 3-phosphate (lysophosphatidic acid or LPA). Third, the enzyme 1-acyl-sn-glycerol-3-phosphate acyltransferase converts LPA into phosphatidic acid (PA or 1,2-diacyl-sn-glycerol 3-phosphate) by esterifying an acyl-group to the sn-2 position of the glycerol backbone. PA is then transferred to the inner mitochondrial membrane to continue cardiolipin synthesis. Fourth, magnesium-dependent phosphatidate cytidylyltransferase catalyzes the conversion of PA into CDP-diacylglycerol. Fifth, CDP-diacylglycerol--glycerol-3-phosphate 3-phosphatidyltransferase synthesizes phosphatidylglycerophosphate (PGP). Sixth, phosphatidylglycerophosphatase and protein-tyrosine phosphatase dephosphorylates PGP to form phosphatidylglycerol (PG). Last, cardiolipin synthase catalyzes the synthesis of cardiolipin by transferring a phosphatidyl group from a second CDP-diacylglycerol to PG. It requires a divalent metal cation cofactor.

## Steps
1. NADH + Dihydroxyacetone phosphate + Hydrogen Ion => NAD + Glycerol 3-phosphate; catalysed by Glycerol-3-phosphate dehydrogenase [NAD(+)], cytoplasmic (GPD1)
2. Clupanodonoyl-CoA + Glycerol 3-phosphate => Coenzyme A + LPA(22:5(7Z,10Z,13Z,16Z,19Z)/0:0); catalysed by Glycerol-3-phosphate acyltransferase 1, mitochondrial (GPAM)
3. Osbondoyl-CoA + LPA(22:5(7Z,10Z,13Z,16Z,19Z)/0:0) => Coenzyme A + PA(22:5(7Z,10Z,13Z,16Z,19Z)/22:5(4Z,7Z,10Z,13Z,16Z)); catalysed by 1-acyl-sn-glycerol-3-phosphate acyltransferase epsilon (AGPAT5)
4. Cytidine triphosphate + PA(22:5(7Z,10Z,13Z,16Z,19Z)/22:5(4Z,7Z,10Z,13Z,16Z)) => CDP-DG(22:5(7Z,10Z,13Z,16Z,19Z)/22:5(4Z,7Z,10Z,13Z,16Z)) + Pyrophosphate; catalysed by Phosphatidate cytidylyltransferase 2 (CDS2); EC 2.7.7.41
5. CDP-DG(22:5(7Z,10Z,13Z,16Z,19Z)/22:5(4Z,7Z,10Z,13Z,16Z)) + Glycerol 3-phosphate => Cytidine monophosphate + PGP(22:5(7Z,10Z,13Z,16Z,19Z)/22:5(4Z,7Z,10Z,13Z,16Z)); catalysed by CDP-diacylglycerol--glycerol-3-phosphate 3-phosphatidyltransferase, mitochondrial (PGS1); EC 2.7.8.5
6. Water + PGP(22:5(7Z,10Z,13Z,16Z,19Z)/22:5(4Z,7Z,10Z,13Z,16Z)) => PG(22:5(7Z,10Z,13Z,16Z,19Z)/22:5(4Z,7Z,10Z,13Z,16Z)) + Phosphate; catalysed by Phosphatidylglycerophosphatase and protein-tyrosine phosphatase 1 (PTPMT1)
7. CDP-DG(22:6(4Z,7Z,10Z,13Z,16Z,19Z)/18:1(11Z)) + PG(22:5(7Z,10Z,13Z,16Z,19Z)/22:5(4Z,7Z,10Z,13Z,16Z)) => Cytidine monophosphate + CL(22:5(7Z,10Z,13Z,16Z,19Z)/22:5(4Z,7Z,10Z,13Z,16Z)/22:6(4Z,7Z,10Z,13Z,16Z,19Z)/18:1(11Z)); catalysed by Cardiolipin synthase (CRLS1)

## Linked pathways
Glycolysis via Dihydroxyacetone phosphate

## Proteins
Phosphatidate cytidylyltransferase 2 (CDS2, O95674); Cardiolipin synthase (CRLS1, Q9UJA2); CDP-diacylglycerol--glycerol-3-phosphate 3-phosphatidyltransferase, mitochondrial (PGS1, Q32NB8); Glycerol-3-phosphate acyltransferase 1, mitochondrial (GPAM, Q9HCL2); Glycerol-3-phosphate dehydrogenase [NAD(+)], cytoplasmic (GPD1, P21695); Phosphatidylglycerophosphatase and protein-tyrosine phosphatase 1 (PTPMT1, Q8WUK0); 1-acyl-sn-glycerol-3-phosphate acyltransferase epsilon (AGPAT5, Q9NUQ2)

## Metabolites
CDP-DG(22:5(7Z,10Z,13Z,16Z,19Z)/22:5(4Z,7Z,10Z,13Z,16Z)); CDP-DG(22:6(4Z,7Z,10Z,13Z,16Z,19Z)/18:1(11Z)); CL(22:5(7Z,10Z,13Z,16Z,19Z)/22:5(4Z,7Z,10Z,13Z,16Z)/22:6(4Z,7Z,10Z,13Z,16Z,19Z)/18:1(11Z)); Clupanodonoyl-CoA; Coenzyme A; Cytidine monophosphate; Cytidine triphosphate; Dihydroxyacetone phosphate; Glycerol 3-phosphate; Hydrogen Ion; LPA(22:5(7Z,10Z,13Z,16Z,19Z)/0:0); NAD; NADH; Osbondoyl-CoA; PA(22:5(7Z,10Z,13Z,16Z,19Z)/22:5(4Z,7Z,10Z,13Z,16Z)); PG(22:5(7Z,10Z,13Z,16Z,19Z)/22:5(4Z,7Z,10Z,13Z,16Z)); PGP(22:5(7Z,10Z,13Z,16Z,19Z)/22:5(4Z,7Z,10Z,13Z,16Z)); Phosphate; Pyrophosphate; Water

## References
PMID 16678169, PMID 21173190, PMID 22409430, PMID 18238778, PMID 16460752, PMID 24549054, PMID 7772607, PMID 14702039, PMID 17974005